AGORA2 Helicobacter pylori Hp A 20: Nucleotide interconversion
Organism: Helicobacter pylori Hp A 20
52 reactions and 28 genes.
Reactions are grouped by the subsystem they have in other AGORA2 strains.

1. 2,3-Cyclic UMP 3-nucleotidohydrolase (23PDE2), EC 3.1.4.16
   2,3-cyclic UMP(1-) + Water => 3-UMP(2-) + proton  (cytoplasm)
   Genes: WP_001228599.1 or AYS74_RS00910

2. 2,3-Cyclic CMP 3-nucleotidohydrolase (23PDE4), EC 3.1.4.16
   2,3-Cyclic CMP + Water => 3-cmp + proton  (cytoplasm)
   Genes: WP_001228599.1 or AYS74_RS00910

3. 2,3-Cyclic AMP 3-nucleotidohydrolase (23PDE7), EC 3.1.4.16
   2,3-Cyclic AMP + Water => 3-AMP(2-) + proton  (cytoplasm)
   Genes: AYS74_RS00910 or WP_001228599.1

4. 2,3-Cyclic GMP 3-nucleotidohydrolase (23PDE9), EC 3.1.4.16
   2,3-Cyclic GMP + Water => 3-GMP + proton  (cytoplasm)
   Genes: WP_001228599.1 or AYS74_RS00910

5. Adenylate Kinase (ADK1), EC 2.7.4.3
   AMP + ATP <=> 2 ADP  (cytoplasm)
   Genes: 992037.3.822_17.peg

6. adenylate kinase (Inorganic triphosphate) (ADK2), EC 2.7.4.3
   AMP + triphosphate(5-) <=> ADP + Diphosphate  (cytoplasm)
   Genes: AYS74_RS03920 or WP_000811257.1

7. Adentylate Kinase (GTP) (ADK3), EC 2.7.4.10, 2.7.4.4
   AMP + GTP <=> ADP + GDP  (cytoplasm)
   Genes: 992037.3.822_17.peg

8. Adenosine Kinase (ADNK1), EC 2.7.1.20, 2.7.1.74
   Adenosine + ATP => ADP + AMP + proton  (cytoplasm)
   Genes: AYS74_RS05025 or WP_000601335.1

9. 3, 5-Bisphosphate Nucleotidase (BPNT), EC 3.1.3.7, 3.1.3.97
   Water + adenosine 3,5-bismonophosphate(4-) => AMP + hydrogenphosphate  (cytoplasm)

10. Cytidylate Kinase (CMP) (CYTK1), EC 2.7.4.14, 2.7.4.25
   ATP + CMP <=> ADP + CDP  (cytoplasm)

11. adenylate kinase (CTP) (ADK5)
   AMP + CTP <=> ADP + CDP  (cytoplasm)
   Genes: 992037.3.822_17.peg

12. Nucleoside-Diphosphate Kinase (ATP:CDP) (NDPK3), EC 2.7.4.6
   ATP + CDP <=> ADP + CTP  (cytoplasm)
   Genes: AYS74_RS01485 or WP_000813762.1

13. dCTP deaminase (DCTPD2), EC 3.5.4.13
   CTP + Water + proton => Ammonium + UTP  (cytoplasm)
   Genes: AYS74_RS02985 or WP_000523105.1

14. CTP Synthase (NH3) (CTPS1), EC 6.3.4.2
   ATP + Ammonium + UTP => ADP + CTP + 2 proton + hydrogenphosphate  (cytoplasm)
   Genes: AYS74_RS02205

15. Nucleoside-Diphosphate Kinase (ATP:UDP) (NDPK2), EC 2.7.4.6
   ATP + UDP <=> ADP + UTP  (cytoplasm)
   Genes: 992037.3.311_16.peg

16. Uridine triphosphate:AMP phosphotransferase (UTPATPT), EC 2.7.4.10
   AMP + UTP <=> ADP + UDP  (cytoplasm)
   Genes: 992037.3.822_17.peg

17. Ribonucleoside-Diphosphate Reductase (CDP) (RNDR3), EC 1.17.4.1
   CDP + Reduced thioredoxin => dCDP + Water + Oxidized thioredoxin  (cytoplasm)
   Genes: AYS74_RS02945 or AYS74_RS04255

18. adenylate kinase (dCTP) (ADK8)
   AMP + dCTP <=> ADP + dCDP  (cytoplasm)
   Genes: 992037.3.822_17.peg

19. Nucleoside-Diphosphate Kinase (ATP:dCDP) (NDPK7), EC 2.7.4.6
   ATP + dCDP <=> ADP + dCTP  (cytoplasm)
   Genes: AYS74_RS01485 or WP_000813762.1

20. dCTP deaminase (DCTPD), EC 3.5.4.13
   dCTP + Water + proton => dUTP + Ammonium  (cytoplasm)
   Genes: AYS74_RS02985 or WP_000523105.1

21. adenylate kinase (dUTP) (ADK11)
   AMP + dUTP <=> ADP + dUDP  (cytoplasm)
   Genes: 992037.3.822_17.peg

22. Nucleoside-Diphosphate Kinase (ATP:dUDP) (NDPK6), EC 2.7.4.6
   ATP + dUDP <=> ADP + dUTP  (cytoplasm)
   Genes: AYS74_RS01485 or WP_000813762.1

23. ATP:dUMP Phosphotransferase (URIDK3), EC 3.2.1.18
   ATP + dUMP <=> ADP + dUDP  (cytoplasm)
   Genes: WP_001058030.1 or AYS74_RS02100 or WP_000289043.1

24. Deoxyguanylate Kinase (dGMP:ATP) (DGK1), EC 2.7.4.12, 2.7.4.13, 2.7.4.8
   ATP + dGMP <=> ADP + dGDP  (cytoplasm)
   Genes: WP_001058030.1 or AYS74_RS02100 or WP_001058030.1 or AYS74_RS02100

25. adenylate kinase (dGTP) (ADK9)
   AMP + dGTP <=> ADP + dGDP  (cytoplasm)
   Genes: 992037.3.822_17.peg

26. Nucleoside-Diphosphate Kinase (ATP:dGDP) (NDPK5), EC 2.7.4.6
   ATP + dGDP <=> ADP + dGTP  (cytoplasm)
   Genes: AYS74_RS01485 or WP_000813762.1

27. Deoxyuridine Phosphorylase (DURIPP), EC 2.4.2.1, 2.4.2.2, 2.4.2.3, 2.4.2.4
   Deoxyuridine + hydrogenphosphate <=> 2-Deoxy-D-ribose 1-phosphate + uracil  (cytoplasm)
   Genes: AYS74_RS06300 or WP_000187730.1 or WP_000725435.1

28. Nucleoside-Diphosphate Kinase (ATP:GDP) (NDPK1), EC 2.7.4.6
   ATP + GDP <=> ADP + GTP  (cytoplasm)
   Genes: AYS74_RS01485 or WP_000813762.1

29. Nucleoside-Diphosphate Kinase (ATP:DIDP) (NDPK10), EC 2.7.4.6
   ATP + dIDP <=> ADP + dITP(4-)  (cytoplasm)
   Genes: WP_000813762.1

30. Nucleoside-Diphosphate Kinase (ATP:IDP) (NDPK9), EC 2.7.4.6
   ATP + IDP(3-) <=> ADP + ITP(3-)  (cytoplasm)
   Genes: AYS74_RS01485 or WP_000813762.1

31. ATP:nucleoside-phosphate phosphotransferase (NPPH)
   ATP + Nucleoside phosphate <=> ADP + Nucleoside diphosphate  (cytoplasm)
   Genes: WP_001058030.1 or AYS74_RS02100

32. guanosine-3,5-bis(diphosphate) 3-diphosphatase (PPGPPDP), EC 3.1.7.2
   Water + Guanosine 3,5-bis(diphosphate) => GDP + Diphosphate  (cytoplasm)
   Genes: AYS74_RS04735

33. Purine-Nucleoside Phosphorylase (Adenosine) (PUNP1), EC 2.4.2.1
   Adenosine + hydrogenphosphate <=> Adenine + alpha-D-Ribose 1-phosphate  (cytoplasm)
   Genes: AYS74_RS06300 or WP_000725435.1 or WP_000187730.1

34. Purine-Nucleoside Phosphorylase (Xanthosine) (PUNP7), EC 2.4.2.-, 2.4.2.1
   hydrogenphosphate + xanthosine <=> alpha-D-Ribose 1-phosphate + Xanthine  (cytoplasm)
   Genes: AYS74_RS06300 or WP_000187730.1 or WP_000725435.1

35. Ribonucleoside-Diphosphate Reductase (ADP) (RNDR1), EC 1.17.4.1
   ADP + Reduced thioredoxin => dADP + Water + Oxidized thioredoxin  (cytoplasm)
   Genes: AYS74_RS02945 or AYS74_RS04255

36. adenylate kinase (dATP) (ADK7)
   AMP + dATP <=> ADP + dADP  (cytoplasm)
   Genes: 992037.3.822_17.peg

37. guanylate kinase (GMPdATP) (GK2), EC 2.7.4.8
   dATP + GMP <=> dADP + GDP  (cytoplasm)
   Genes: WP_001058030.1 or AYS74_RS02100

38. Nucleoside-Diphosphate Kinase (ATP:dADP) (NDPK8), EC 2.7.4.6
   ATP + dADP <=> ADP + dATP  (cytoplasm)
   Genes: AYS74_RS01485 or WP_000813762.1

39. ATP:AMP Phosphotransferase Ec:2.7.4.11 (r0345)
   ATP + dAMP(2-) <=> ADP + dADP  (cytoplasm)
   Genes: AYS74_RS03920 or WP_000811257.1

40. Ribonucleoside-Diphosphate Reductase (GDP) (RNDR2), EC 1.17.4.1
   GDP + Reduced thioredoxin => dGDP + Water + Oxidized thioredoxin  (cytoplasm)
   Genes: AYS74_RS02945 or AYS74_RS04255

41. Ribonucleoside-Diphosphate Reductase (UDP) (RNDR4), EC 1.17.4.1
   Reduced thioredoxin + UDP => dUDP + Water + Oxidized thioredoxin  (cytoplasm)
   Genes: AYS74_RS02945 or AYS74_RS04255

42. Sulfate Adenylyltransferase (SADT), EC 2.7.7.4
   ATP + proton + sulfate => 5-adenylyl sulfate(2-) + Diphosphate  (cytoplasm)
   Genes: 992037.3.1033_11.peg

43. Thymidylate Synthase (TMDS), EC 2.1.1.45
   dUMP + 5,10-Methylenetetrahydrofolate => 7,8-Dihydrofolate + dTMP  (cytoplasm)

44. DTMP Kinase (DTMPK), EC 2.7.4.12, 2.7.4.13, 2.7.4.9
   ATP + dTMP => ADP + dTDP  (cytoplasm)
   Genes: AYS74_RS07730 or WP_000289043.1

45. adenylate kinase (dTTP) (ADK10)
   AMP + dTTP <=> ADP + dTDP  (cytoplasm)
   Genes: 992037.3.822_17.peg

46. Nucleoside-Diphosphate Kinase (ATP:dTDP) (NDPK4), EC 2.7.4.6
   ATP + dTDP <=> ADP + dTTP  (cytoplasm)
   Genes: AYS74_RS01485 or WP_000813762.1

47. UMP Kinase (UMPK), EC 2.7.4.14, 2.7.4.22, 2.7.4.4
   ATP + UMP <=> ADP + UDP  (cytoplasm)
   Genes: WP_000811257.1 or AYS74_RS03920 or AYS74_RS02100 or WP_001058030.1

48. Adenylosuccinate Synthase (ADSS), EC 6.3.4.4
   L-aspartate + GTP + IMP => N6-(1,2-Dicarboxyethyl)-AMP + GDP + 2 proton + hydrogenphosphate  (cytoplasm)
   Genes: 992037.3.377.peg

49. Guanylate Kinase (GMP:ATP) (GK1), EC 2.7.4.8
   ATP + GMP <=> ADP + GDP  (cytoplasm)
   Genes: AYS74_RS02100 or WP_001058030.1 or WP_001058030.1 or AYS74_RS02100

50. GMP Reductase (GMPR), EC 1.7.1.7
   GMP + 2 proton + Nicotinamide adenine dinucleotide phosphate - reduced => IMP + Nicotinamide adenine dinucleotide phosphate + Ammonium  (cytoplasm)
   Genes: 992037.3.1075.peg

51. IMP Dehydrogenase (IMPD), EC 1.1.1.205
   Water + IMP + Nicotinamide adenine dinucleotide => proton + Nicotinamide adenine dinucleotide - reduced + Xanthosine 5-phosphate  (cytoplasm)
   Genes: 992037.3.665_19.peg

52. GMP Synthase (GMPS2), EC 6.3.5.2
   ATP + L-glutamine + Water + Xanthosine 5-phosphate => AMP + L-glutamate + GMP + 2 proton + Diphosphate  (cytoplasm)
   Genes: 992037.3.1051_17.peg

Genes: WP_001228599.1, AYS74_RS00910, 992037.3.822_17.peg, AYS74_RS03920, WP_000811257.1, AYS74_RS05025, WP_000601335.1, 992037.3.377.peg, AYS74_RS02205, AYS74_RS02985, WP_000523105.1, WP_001058030.1, AYS74_RS02100, AYS74_RS07730, WP_000289043.1, AYS74_RS06300, WP_000187730.1, WP_000725435.1, 992037.3.1075.peg, 992037.3.1051_17.peg, 992037.3.665_19.peg, AYS74_RS01485, WP_000813762.1, 992037.3.311_16.peg, AYS74_RS04735, AYS74_RS02945, AYS74_RS04255, 992037.3.1033_11.peg